A KEGG organism pathway
Organism: Vibrio parahaemolyticus O1:K33 CDC_K4557 (Prokaryotes > Bacteria > other Gammaproteobacteria > Vibrio)
Projected from a reference pathway through KEGG orthologs, so not all of it need apply to this organism.

## Reaction sequence 1
1. UDP-glucose => UDP-glucuronate. UDP-glucose + H2O + 2 NAD+ <=> UDP-glucuronate + 2 NADH + 2 H+ (R00286, EC 1.1.1.22). Catalysed by UDPglucose 6-dehydrogenase: M636_20590.
2. UDP-glucuronate <=> UDP-D-galacturonate (R01385, EC 5.1.3.6). Catalysed by UDP-glucuronate 4-epimerase: M636_11720.

## Further reactions
* Ascorbate => L-Ascorbate 6-phosphate. Protein N(pi)-phospho-L-histidine + Ascorbate <=> Protein histidine + L-Ascorbate 6-phosphate (R07671, EC 2.7.1.194). Catalysed by ascorbate PTS system EIIA or EIIAB component: M636_00490; ascorbate PTS system EIIB component: M636_00485; ascorbate PTS system EIIC component: M636_00480.
* L-Ribulose 5-phosphate <=> D-Xylulose 5-phosphate (R05850, EC 5.1.3.4). Catalysed by L-ribulose-5-phosphate 4-epimerase: sgaE (M636_07175).
* 2,5-Dioxopentanoate <=> 2-Oxoglutarate. 2,5-Dioxopentanoate + NADP+ + H2O <=> 2-Oxoglutarate + NADPH + H+ (R00264, EC 1.2.1.26). Catalysed by 2,5-dioxopentanoate dehydrogenase: M636_15165.

## Compounds on the reference map, across all species
Pyruvate; 2-Oxoglutarate; UDP-glucose; Ascorbate; GDP-mannose; myo-Inositol; UDP-glucuronate; D-Glucuronate; D-Arabinose; D-Xylulose 5-phosphate; L-Arabinose; D-Galacturonate; 2,5-Dioxopentanoate; L-Arabinonate; D-Tagaturonate; UDP-D-galacturonate; 3-Dehydro-L-gulonate; D-Arabinono-1,4-lactone; 5-Dehydro-4-deoxy-D-glucarate; 2-Dehydro-3-deoxy-L-arabinonate; L-Gulonate; D-Glucarate; D-Arabinonate; D-Galactarate; L-Gulono-1,4-lactone; Monodehydroascorbate; L-Ribulose 5-phosphate; L-Arabinono-1,4-lactone; L-Galactono-1,4-lactone; 2-Hydroxy-3-oxopropanoate; Threonate; L-Galactose; GDP-L-galactose; D-Glucuronolactone; beta-D-Glucuronoside; 3-Dehydro-L-threonate; L-xylo-Hexulonolactone; L-Xylulose 5-phosphate; 2-Dehydro-3-deoxy-D-xylonate; 2-Dehydro-3-deoxy-D-glucarate; 1-Phospho-alpha-D-galacturonate; (4R,5S)-4,5,6-Trihydroxy-2,3-dioxohexanoate; D-Glucuronate 1-phosphate; L-Xylonate; L-Lyxonate; Dehydroascorbate; Dehydro-D-arabinono-1,4-lactone; 3-Dehydro-L-gulonate 6-phosphate; L-Gulose; L-Gulose 1-phosphate; GDP-L-gulose; beta-L-Galactose 1-phosphate; L-Galactonate; L-Ascorbate 6-phosphate; D-Galactaro-1,5-lactone; D-Galactaro-1,4-lactone; L-Galactono-1,5-lactone

Name of this pathway: Ascorbate and aldarate metabolism - Vibrio parahaemolyticus O1:K33 CDC_K4557
KEGG pathway vpk00053
Class: Metabolism > Carbohydrate metabolism

## Modules complete in this genome
* UDP-GlcA/GalA biosynthesis, UDP-Glc => UDP-GlcA => UDP-GalA (M00999)

## Related pathways
* Citrate cycle (TCA cycle); Pentose and glucuronate interconversions; Fructose and mannose metabolism; Amino sugar and nucleotide sugar metabolism; Glyoxylate and dicarboxylate metabolism
